Nicotinate and nicotinamide metabolism in Bifidobacteriaceae bacterium NR026
Subsystem of 2026098.4 (emmamglass/bacterialvaginosis_interactions), a genome-scale metabolic model of Bifidobacteriaceae bacterium NR026. It holds 10 reactions and 14 genes.
The model file names no subsystems; reactions are grouped by the subsystem or pathway that their identifiers have in BiGG, VMH, KEGG or MetaCyc, so a group may be only a fragment of its pathway.
Gene identifiers with a prefix, such as gvg:HMPREF0421_20862, appear to be sequence matches in KEGG and can belong to other species.

reaction | equation | compartment | EC | gene rule | PMID
rxn35311_c: Atp:Nicotinamide-Nucleotide Adenylyltransferase, Nucleus | Nicotinamide ribonucleotide + ATP ⇌ NAD + PPi | cytosol | 2.7.7.1, 2.7.7.18 | gvg:HMPREF0421_20862 or mul:MUL_3692 | -
rxn01669_c: Nicotinamide-D-ribonucleotide amidohydrolase | H2O + Nicotinamide ribonucleotide ⇌ NH3 + Nicotinate ribonucleotide | cytosol | 3.5.1.42 | gvg:HMPREF0421_20869 | -
rxn35310_c: Atp:Nicotinamide-Nucleotide Adenylyltransferase, Nucleus | Nicotinate ribonucleotide + ATP → Deamido-NAD + PPi | cytosol | 2.7.7.1, 2.7.7.18 | gvg:HMPREF0421_20862 or mul:MUL_3692 | -
rxn33083_c: Nad(+) Synthase (Glutamine-Hydrolysing) | H2O + ATP + L-Glutamine + Deamido-NAD → NAD + PPi + AMP + L-Glutamate + 2 H+ | cytosol | 6.3.5.1 | gvg:HMPREF0421_20632 | -
rxn31946_c: Nicotinate Phosphoribosyltransferase | PPi + Nicotinate ribonucleotide ⇌ Niacin + PRPP | cytosol | 2.4.2.11 | aaxa:NCTC10138_01451 or gvh:HMPREF9231_0401 | -
rxn38280_c: Nicotinamidase | H2O + Nicotinamide ⇌ NH3 + Niacin | cytosol | 3.5.1.19, 3.5.1.4 | tep:TepRe1_1603 | -
rxn02400_c: Nicotinate D-ribonucleotide phosphohydrolase | H2O + Nicotinate ribonucleotide → Nicotinate D-ribonucleoside + Phosphate | cytosol | 3.1.3.5 | bih:BIP78_1623 or hip:CGSHiEE_04680 | -
rxn30860_c: Nicotinamide ribonucleotide phosphohydrolase | H2O + Nicotinamide ribonucleotide ⇌ Phosphate + N-Ribosylnicotinamide | cytosol | 3.1.3.5 | bih:BIP78_1623 or hip:CGSHiEE_04680 | -
rxn15165_c: N-ribosylnicotinamide ribohydrolase | N-Ribosylnicotinamide + H2O → Nicotinamide + beta-D-Ribofuranose + H+ | cytosol | 3.2.2.-, 3.2.2.1 | gva:HMPREF0424_0577 or gvh:HMPREF9231_1032 or gva:HMPREF0424_1044 or gvg:HMPREF0421_21146 | -
rxn38696_c: Rxnbwi-19.X | ATP + NAD ⇌ NADP + ADP + H+ | cytosol | 2.7.1.23 | gvg:HMPREF0421_20594 | -

Genes: gvg:HMPREF0421_20862, mul:MUL_3692, gvg:HMPREF0421_20869, gvg:HMPREF0421_20632, aaxa:NCTC10138_01451, gvh:HMPREF9231_0401, gva:HMPREF0424_0577, gvh:HMPREF9231_1032, gva:HMPREF0424_1044, gvg:HMPREF0421_21146, bih:BIP78_1623, hip:CGSHiEE_04680, tep:TepRe1_1603, gvg:HMPREF0421_20594